chorismate biosynthesis from 3-dehydroquinate in an organism or community that the file does not name
Subsystem of GCA_000010425.1 (dienerlab/2026_strain_course), a genome-scale metabolic model of an organism or community that the file does not name. It holds 3 reactions and 3 genes.

1. ATP:shikimate 3-phosphotransferase, EC 2.7.1.71
   ATP + Shikimate => H+ + ADP + 3-phosphoshikimate  (cytosol)
   Genes: AP009256_1_728

2. Phosphoenolpyruvate:3-phosphoshikimate 5-O-(1-carboxyvinyl)-transferase, EC 2.5.1.19
   Phosphoenolpyruvate + 3-phosphoshikimate <=> Phosphate + 5-O--1-Carboxyvinyl-3-phosphoshikimate  (cytosol)
   Genes: AP009256_1_707

3. 5-O-(1-Carboxyvinyl)-3-phosphoshikimate phosphate-lyase (chorismate-forming), EC 4.2.3.5
   5-O--1-Carboxyvinyl-3-phosphoshikimate => Phosphate + Chorismate  (cytosol)
   Genes: AP009256_1_727